One subsystem of KBase model GCF_000767465.1, a genome-scale metabolic model of Novosphingobium pentaromativorans US6-1: 18 reactions and 2 genes.
The model file names no subsystems; reactions are grouped by the subsystem or pathway that their identifiers have in BiGG, VMH, KEGG or MetaCyc, so a group may be only a fragment of its pathway.

reaction | equation | compartment | EC | gene rule | PMID
phosphoenolpyruvate:D-arabinose-5-phosphate C-(1-carboxyvinyl)transferase (phosphate-hydrolysing, 2-carboxy-2-oxoethyl-forming) | H2O + Phosphoenolpyruvate + D-Arabinose5-phosphate -> Phosphate + 3-Deoxy-D-manno-octulosonate8-phosphate | cytosol | 2.5.1.55, 4.1.2.16 | JI59_RS24625 | -
3-Deoxy-D-manno-octulosonate-8-phosphate 8-phosphohydrolase | H2O + 3-Deoxy-D-manno-octulosonate8-phosphate -> Phosphate + KDO | cytosol | 3.1.3.45 | - | -
CTP:3-deoxy-D-manno-octulosonate cytidylyltransferase | CTP + KDO -> PPi + H+ + CMP-KDO | cytosol | 2.7.7.38 | JI59_RS24635 | -
CMP-3-deoxy-D-manno-oct-2-ulosonate:(KDO)-lipid IVA 3-deoxy-D-manno-oct-2-ulosonate transferase | CMP-KDO + KDO-lipid IV(A) -> CMP + H+ + kdo2-lipid iva | cytosol | 2.4.99.13 | - | -
Endotoxin Synthesis (lauroyl transferase) | kdo2-lipid iva + Dodecanoyl-ACP -> Lauroyl-KDO2-lipid IV(A) + ACP | cytosol | 2.3.1.-, 2.3.1.241 | - | -
Endotoxin Synthesis (myristoyl transferase) | Lauroyl-KDO2-lipid IV(A) + Myristoyl-ACP -> kdo2-lipid a + ACP | cytosol | 2.3.1.- | - | -
CMP-3-deoxy-D-manno-oct-2-ulosonate:lipid IVA 3-deoxy-D-manno-oct-2-ulosonate transferase | CMP-KDO + Lipid IV(A) -> CMP + H+ + KDO-lipid IV(A) | cytosol | 2.4.99.12 | - | -
D-glycero-beta-D-manno-heptose-7-phosphate aldose-ketose-isomerase | Sedoheptulose7-phosphate -> D-Glycero-D-manno-heptose7-phosphate | cytosol | 5.3.1.28 | - | -
ATP:D-glycero-beta-D-manno-heptose 7-phosphate 1-phosphotransferase | ATP + D-Glycero-D-manno-heptose7-phosphate -> ADP + H+ + D-Glycero-D-manno-heptose1-7-bisphosphate | cytosol | 2.7.1.167 | - | -
D-glycero-beta-D-manno-heptose 1,7-bisphosphate 7-phosphohydrolase | H2O + D-Glycero-D-manno-heptose1-7-bisphosphate -> Phosphate + D-Glycero-D-manno-heptose1-phosphate | cytosol | 3.1.3.82 | - | -
ATP:D-glycero-beta-D-manno-heptose 1-phosphate adenylyltransferase | ATP + D-Glycero-D-manno-heptose1-phosphate -> PPi + ADP-D-glycero-D-manno-heptose | cytosol | 2.7.7.70 | - | -
ADP-D-glycero-D-manno-heptose 6-epimerase | ADP-D-glycero-D-manno-heptose -> ADP-L-glycero-D-manno-heptose | cytosol | 5.1.3.20 | - | -
(R)-3-Hydroxytetradecanoly-[acyl-carrier-protein]:UDP-N-acetyl-glucosamine 3-O-(3-hydroxytetradecanoyl)transferase | UDP-N-acetylglucosamine + H+ + HMA -> UDP-3-O-(beta-hydroxymyristoyl)-N-acetylglucosamine + ACP | cytosol | 2.3.1.129 | - | -
UDP-3-O-[(3R)-3-hydroxymyristoyl]-N-acetylglucosamine amidohydrolase | H2O + UDP-3-O-(beta-hydroxymyristoyl)-N-acetylglucosamine -> Acetate + UDP-3-O-(beta-hydroxymyristoyl)-D-glucosamine | cytosol | 3.5.1.108 | - | -
(3R)-3-hydroxymyristoyl-[acyl-carrier protein]:UDP-3-O-[(3R)-3-hydroxymyristoyl]-alpha-D-glucosamine N-acetyltransferase | UDP-3-O-(beta-hydroxymyristoyl)-D-glucosamine + HMA -> UDP-2,3-bis(3-hydroxytetradecanoyl)glucosamine + ACP | cytosol | 2.3.1.191 | - | -
UDP-2,3-bis(3-hydroxytetradecanoyl)glucosamine:2,3-bis-(3-hydroxytetradecanoyl)-alpha-D-glucosaminyl-1-phosphate 2,3-bis(3-hydroxytetradecanoyl)-glucosaminyltransferase | UDP-2,3-bis(3-hydroxytetradecanoyl)glucosamine + Lipid X -> UDP + Lipid A disaccharide | cytosol | 2.4.1.182 | - | -
ATP:2,3,2',3'-tetrakis(3-hydroxytetradecanoyl)-D-glucosaminyl-beta-D-1,6-glucosaminyl-alpha-phosphate 4-O'-phosphotransferase | ATP + Lipid A disaccharide -> ADP + H+ + Lipid IV(A) | cytosol | 2.7.1.130 | - | -
UDP-2,3-bis[(3R)-3-hydroxymyristoyl]-alpha-D-glucosamine 2,3-bis[(3R)-3-hydroxymyristoyl]-beta-D-glucosaminyl 1-phosphate phosphohydrolase | H2O + UDP-2,3-bis(3-hydroxytetradecanoyl)glucosamine -> 2 H+ + UMP + Lipid X | cytosol | 3.6.1.54 | - | -

Genes: JI59_RS24625, JI59_RS24635

Subsystem: Lipopolysaccharide biosynthesis